One subsystem of myb71 (jotech/gapseq), a genome-scale metabolic model of an organism or community that the file does not name: 4 reactions and 1 gene.

1. N-Acetyl-D-glucosamine-6-phosphate amidohydrolase, EC 3.5.1.25
   H2O + N-Acetyl-D-glucosamine 6-phosphate → Acetate + D-Glucosamine phosphate  (cytosol)
   Genes: MYb71_1_1950

2. N-Acetyl-D-galactosamine 6-phosphate amidohydrolase, EC 3.5.1.25
   H2O + N-Acetyl-D-galactosamine 6-phosphate ⇌ Acetate + D-Galactosamine 6-phosphate  (cytosol)
   Genes: MYb71_1_1950

3. rxn11877, EC 5.3.1.-
   H2O + D-Galactosamine 6-phosphate → H+ + NH3 + D-Tagatose 6-phosphate  (cytosol)
   Genes: MYb71_1_1950

4. ATP:D-tagatose-6-phosphate 1-phosphotransferase, EC 2.7.1.11
   ATP + D-Tagatose 6-phosphate → H+ + ADP + D-Tagatose 1,6-biphosphate  (cytosol)

Subsystem: D-galactosamine and N-acetyl-D-galactosamine degradation